One subsystem of AGORA2 Pseudomonas putida DOT T1E, a genome-scale metabolic model of Pseudomonas putida DOT T1E, version 2.01: 19 reactions and 34 genes.
Reactions are grouped by the subsystem they have in other AGORA2 strains.

1. aldehyde dehydrogenase (aminoacetaldehyde, nad[c]), EC 1.2.1.3
   Aminoacetaldehyde + H2O + NAD+ <=> Glycine + 2 H+ + NADH  (cytoplasm)
   Genes: T1E_RS14185 or T1E_RS13660 or T1E_RS23880 or T1E_RS08340 or T1E_RS01905 or T1E_RS29555 or T1E_RS08950 or T1E_RS22960 or T1E_RS09155 or T1E_RS29180 or T1E_RS21545
   MetaNetX MNXR27865

2. Acetyl-CoA:carbon-dioxide ligase (ADP-forming), EC 6.4.1.2
   Acetyl-CoA + Carboxybiotin-carboxyl-carrier protein => Holocarboxylase (biotin covalent bound to Lys residue of apoC) + Malonyl-CoA  (cytoplasm)
   Genes: T1E_RS25335 and T1E_RS02495
   MetaNetX MNXR48676

3. acetate kinase, EC 2.7.2.1
   Acetate + ATP <=> Acetyl phosphate + ADP  (cytoplasm)
   MetaNetX MNXR390

4. phosphotransacetylase, EC 2.3.1.8
   Acetyl-CoA + phosphate <=> Acetyl phosphate + CoA  (cytoplasm)
   Genes: T1E_RS10815
   MetaNetX MNXR4502

5. acetoin dehydrogenase, EC 1.1.1.5
   (R)-Acetoin + NAD+ => Diacetyl + H+ + NADH  (cytoplasm)
   Genes: T1E_RS28350
   MetaNetX MNXR15024

6. 2-Oxogluterate synthase, EC 1.2.4.2, 1.8.1.4, 2.3.1.61
   CO2 + NADH + Succinyl-CoA => 2-Oxoglutarate + CoA + NAD+  (cytoplasm)
   Genes: T1E_RS02185 or T1E_RS02175 or T1E_RS02180
   MetaNetX MNXR595

7. alcohol dehydrogenase (glycerol), EC 1.1.1.1
   D-Glyceraldehyde + H+ + NADH <=> Glycerol + NAD+  (cytoplasm)
   Genes: T1E_RS27880 or T1E_RS13495 or T1E_RS18315 or T1E_RS07575 or T1E_RS13675 or T1E_RS03520 or T1E_RS26890
   MetaNetX MNXR68334

8. Lactaldehyde Dehydrogenase, EC 1.2.1.22
   H2O + (S)-lactaldehyde + NAD+ => 2 H+ + L-lactate + NADH  (cytoplasm)
   Genes: T1E_RS14080 or T1E_RS13740
   Rhea 14280; KEGG R01446; MetaNetX MNXR101018

9. L-Lactate dehydrogenase, irreversible
   2 Ferricytochrome c + L-lactate => 2 Ferrocytochrome C + 2 H+ + Pyruvate  (cytoplasm)
   Genes: T1E_RS03360

10. D-Lactate Dehydrogenase, EC 1.1.1.28
   D-lactate + NAD+ <=> H+ + NADH + Pyruvate  (cytoplasm)
   Genes: T1E_RS25540
   Rhea 16372; KEGG R00704; MetaNetX MNXR101037

11. pyruvate oxidase, EC 1.2.3.3
   H+ + O2 + phosphate + Pyruvate => Acetyl phosphate + CO2 + Hydrogen peroxide  (cytoplasm)
   Genes: T1E_RS01560
   MetaNetX MNXR4372

12. L-Lactate dehydrogenase (ubiquinone), EC 1.1.2.3
   L-lactate + Ubiquinone-8 => Pyruvate + Ubiquinol-8  (cytoplasm)
   Genes: T1E_RS03360
   MetaNetX MNXR55668

13. L-Lactate dehydrogenase (menaquinone), EC 1.1.2.3
   L-lactate + Menaquinone 8 => Menaquinol 8 + Pyruvate  (cytoplasm)
   Genes: T1E_RS03360
   MetaNetX MNXR69304

14. Malic Enzyme (NADP), EC 1.1.1.40
   L-malate + NADP+ => CO2 + NADPH + Pyruvate  (cytoplasm)
   Genes: T1E_RS00810
   Rhea 18256; KEGG R00216; MetaNetX MNXR101443

15. phosphoenolpyruvate carboxylase, reversible, EC 4.1.1.31
   H+ + Oxaloacetate + phosphate <=> CO2 + H2O + Phosphoenolpyruvate  (cytoplasm)
   Genes: T1E_RS14885
   MetaNetX MNXR4381

16. D-Lactate dehydrogenase irreversible, EC 1.1.2.4, 1.1.2.5
   2 Ferricytochrome c + D-lactate => 2 Ferrocytochrome C + 2 H+ + Pyruvate  (cytoplasm)
   Genes: T1E_RS25540
   MetaNetX MNXR68632

17. Hydroxyacylglutathione Hydrolase, EC 3.1.2.6
   H2O + (R)-S-lactoylglutathionate(1-) => Reduced glutathione + H+ + D-lactate  (cytoplasm)
   Genes: T1E_RS20915
   Rhea 25248; KEGG R01736; MetaNetX MNXR100353

18. Lactoylglutathione Lyase, EC 4.4.1.5
   Reduced glutathione + methylglyoxal => (R)-S-lactoylglutathionate(1-)  (cytoplasm)
   Genes: T1E_RS19900
   Rhea 19072; KEGG R02530; MetaNetX MNXR100355

19. D-lactate dehydrogenase, EC 1.1.2.4
   D-lactate + Ubiquinone-8 => Pyruvate + Ubiquinol-8  (cytoplasm)
   Genes: T1E_RS25540
   MetaNetX MNXR69308

Subsystem: Pyruvate metabolism